Cholesterol biosynthesis 3 (Kandustch-Russell pathway) in Homo sapiens
Subsystem of ecModel_batch (SysBioChalmers/EnzymeConstrained_humanModels), a genome-scale metabolic model of Homo sapiens. It holds 30 reactions and 9 genes.

reaction | equation | compartment | EC | gene rule | PMID
(No1) | H+ [cytosol] + lanosterol [cytosol] + NADPH [cytosol] + 0.0016244 prot_Q15392 [extracellular] => 24,25-dihydrolanosterol [cytosol] + NADP+ [cytosol] | several | - | DHCR24 | -
(No1) | 24,25-dihydrolanosterol [cytosol] + H+ [cytosol] + NADPH [cytosol] + O2 [cytosol] + 0.044092 prot_Q16850 [extracellular] => 4,4-dimethyl-14alpha-hydroxymethyl-5alpha-cholesta-8-en-3beta-ol [cytosol] + H2O [cytosol] + NADP+ [cytosol] | several | - | CYP51A1 | -
(No1) | 4,4-dimethyl-14alpha-hydroxymethyl-5alpha-cholesta-8-en-3beta-ol [cytosol] + H+ [cytosol] + NADPH [cytosol] + O2 [cytosol] + 0.044092 prot_Q16850 [extracellular] => 4,4-dimethyl-14alpha-formyl-5alpha-cholesta-8-en-3beta-ol [cytosol] + 2 H2O [cytosol] + NADP+ [cytosol] | several | - | CYP51A1 | -
(No1) | 4,4-dimethyl-14alpha-formyl-5alpha-cholesta-8-en-3beta-ol [cytosol] + NADPH [cytosol] + O2 [cytosol] + 0.044092 prot_Q16850 [extracellular] => 4,4-dimethyl-5alpha-cholesta-8,14-dien-3-beta-ol [cytosol] + formate [cytosol] + H2O [cytosol] + NADP+ [cytosol] | several | - | CYP51A1 | -
(arm) | 4,4-dimethyl-5alpha-cholesta-8,14-dien-3-beta-ol + H+ + NADPH => pmet_HMR_1540 | cytosol | - | LBR or TM7SF2 | -
(No1) | 0.00429 prot_Q14739 [extracellular] + pmet_HMR_1540 [cytosol] => 4,4-dimethyl-5alpha-cholesta-8-en-3-beta-ol [cytosol] + NADP+ [cytosol] | several | - | LBR | -
(arm) | 4,4-dimethyl-5alpha-cholesta-8-en-3-beta-ol + H+ + NADPH + O2 => pmet_HMR_1543 | cytosol | - | MSMO1 or FAXDC2 | -
(No1) | 1.177e-05 prot_Q15800 [extracellular] + pmet_HMR_1543 [cytosol] => 4alpha-hydroxymethyl-4beta-methyl-5alpha-cholesta-8-en-3beta-ol [cytosol] + H2O [cytosol] + NADP+ [cytosol] | several | - | MSMO1 | -
(arm) | 4alpha-hydroxymethyl-4beta-methyl-5alpha-cholesta-8-en-3beta-ol + H+ + NADPH + O2 => pmet_HMR_1544 | cytosol | - | MSMO1 or FAXDC2 | -
(No1) | 1.177e-05 prot_Q15800 [extracellular] + pmet_HMR_1544 [cytosol] => 4alpha-formyl-4beta-methyl-5alpha-cholesta-8-en-3beta-ol [cytosol] + 2 H2O [cytosol] + NADP+ [cytosol] | several | - | MSMO1 | -
(arm) | 4alpha-formyl-4beta-methyl-5alpha-cholesta-8-en-3beta-ol + H+ + NADPH + O2 => pmet_HMR_1545 | cytosol | - | MSMO1 or FAXDC2 | -
(No1) | 1.177e-05 prot_Q15800 [extracellular] + pmet_HMR_1545 [cytosol] => 4alpha-carboxy-4beta-methyl-5alpha-cholesta-8-en-3beta-ol [cytosol] + H2O [cytosol] + NADP+ [cytosol] | several | - | MSMO1 | -
(No1) | 4alpha-carboxy-4beta-methyl-5alpha-cholesta-8-en-3beta-ol [cytosol] + NADP+ [cytosol] + 1.1067e-06 prot_Q15738 [extracellular] => 4alpha-methyl-5alpha-cholesta-8-en-3-one [cytosol] + CO2 [cytosol] + H+ [cytosol] + NADPH [cytosol] | several | - | NSDHL | -
(No1) | 4alpha-methyl-5alpha-cholesta-8-en-3-one [cytosol] + H+ [cytosol] + NADPH [cytosol] + 0.00038052 prot_P56937 [extracellular] => 4alpha-methyl-cholesta-8-enol [cytosol] + NADP+ [cytosol] | several | - | HSD17B7 | -
(arm) | 4alpha-methyl-cholesta-8-enol + H+ + NADPH + O2 => pmet_HMR_1548 | cytosol | - | MSMO1 or FAXDC2 | -
(No1) | 1.177e-05 prot_Q15800 [extracellular] + pmet_HMR_1548 [cytosol] => 4alpha-hydroxymethyl-5alpha-cholesta-8-en-3beta-ol [cytosol] + H2O [cytosol] + NADP+ [cytosol] | several | - | MSMO1 | -
(arm) | 4alpha-hydroxymethyl-5alpha-cholesta-8-en-3beta-ol + H+ + NADPH + O2 => pmet_HMR_1549 | cytosol | - | MSMO1 or FAXDC2 | -
(No1) | 1.177e-05 prot_Q15800 [extracellular] + pmet_HMR_1549 [cytosol] => 4alpha-formyl-5alpha-cholesta-8-en-3beta-ol [cytosol] + 2 H2O [cytosol] + NADP+ [cytosol] | several | - | MSMO1 | -
(arm) | 4alpha-formyl-5alpha-cholesta-8-en-3beta-ol + H+ + NADPH + O2 => pmet_HMR_1550 | cytosol | - | MSMO1 or FAXDC2 | -
(No1) | 1.177e-05 prot_Q15800 [extracellular] + pmet_HMR_1550 [cytosol] => 4alpha-carboxy-5alpha-cholesta-8-en-3beta-ol [cytosol] + H2O [cytosol] + NADP+ [cytosol] | several | - | MSMO1 | -
(No1) | 4alpha-carboxy-5alpha-cholesta-8-en-3beta-ol [cytosol] + NADP+ [cytosol] + 1.1067e-06 prot_Q15738 [extracellular] => 5alpha-cholesta-8-en-3-one [cytosol] + CO2 [cytosol] + H+ [cytosol] + NADPH [cytosol] | several | - | NSDHL | -
(No1) | 5alpha-cholesta-8-en-3-one [cytosol] + H+ [cytosol] + NADPH [cytosol] + 0.00038052 prot_P56937 [extracellular] => cholestenol [cytosol] + NADP+ [cytosol] | several | - | HSD17B7 | -
(No1) | cholestenol [cytosol] + 0.00065669 prot_Q15125 [extracellular] => lathosterol [cytosol] | several | - | EBP | -
(No2) | 1.177e-05 prot_Q96IV6 [extracellular] + pmet_HMR_1550 [cytosol] => 4alpha-carboxy-5alpha-cholesta-8-en-3beta-ol [cytosol] + H2O [cytosol] + NADP+ [cytosol] | several | - | FAXDC2 | -
(No2) | 1.177e-05 prot_Q96IV6 [extracellular] + pmet_HMR_1549 [cytosol] => 4alpha-formyl-5alpha-cholesta-8-en-3beta-ol [cytosol] + 2 H2O [cytosol] + NADP+ [cytosol] | several | - | FAXDC2 | -
(No2) | 1.177e-05 prot_Q96IV6 [extracellular] + pmet_HMR_1548 [cytosol] => 4alpha-hydroxymethyl-5alpha-cholesta-8-en-3beta-ol [cytosol] + H2O [cytosol] + NADP+ [cytosol] | several | - | FAXDC2 | -
(No2) | 1.177e-05 prot_Q96IV6 [extracellular] + pmet_HMR_1545 [cytosol] => 4alpha-carboxy-4beta-methyl-5alpha-cholesta-8-en-3beta-ol [cytosol] + H2O [cytosol] + NADP+ [cytosol] | several | - | FAXDC2 | -
(No2) | 1.177e-05 prot_Q96IV6 [extracellular] + pmet_HMR_1544 [cytosol] => 4alpha-formyl-4beta-methyl-5alpha-cholesta-8-en-3beta-ol [cytosol] + 2 H2O [cytosol] + NADP+ [cytosol] | several | - | FAXDC2 | -
(No2) | 1.177e-05 prot_Q96IV6 [extracellular] + pmet_HMR_1543 [cytosol] => 4alpha-hydroxymethyl-4beta-methyl-5alpha-cholesta-8-en-3beta-ol [cytosol] + H2O [cytosol] + NADP+ [cytosol] | several | - | FAXDC2 | -
(No2) | 0.00429 prot_O76062 [extracellular] + pmet_HMR_1540 [cytosol] => 4,4-dimethyl-5alpha-cholesta-8-en-3-beta-ol [cytosol] + NADP+ [cytosol] | several | - | TM7SF2 | -